Pathway: Carbon metabolism - Candidatus Nitrospira inopinata
KEGG pathway nio01200
Organism: Candidatus Nitrospira inopinata (Prokaryotes > Bacteria > Nitrospirota > Nitrospira)
Genes are placed on KEGG's reference pathway by orthology. The organism may not use every step.
Class: Pathway map

Carbon metabolism is the most basic aspect of life. This map presents an overall view of central carbon metabolism, where the number of carbons is shown for each compound denoted by a circle, excluding a cofactor (CoA, CoM, THF, or THMPT) that is replaced by an asterisk. The map contains carbon utilization pathways of glycolysis (map00010), pentose phosphate pathway (map00030), and citrate cycle (map00020), and six known carbon fixation pathways (map00710 and map00720) as well as some pathways of methane metabolism (map00680). The six carbon fixation pathways are: (1) reductive pentose phosphate cycle (Calvin cycle) in plants and cyanobacteria that perform oxygenic photosynthesis, (2) reductive citrate cycle in photosynthetic green sulfur bacteria and some chemolithoautotrophs, (3) 3-hydroxypropionate bi-cycle in photosynthetic green nonsulfur bacteria, two variants of 4-hydroxybutyrate pathways in Crenarchaeota called (4) hydroxypropionate-hydroxybutyrate cycle and (5) dicarboxylate-hydroxybutyrate cycle, and (6) reductive acetyl-CoA pathway in methanogenic bacteria.

[Pentose phosphate pathway (Pentose phosphate cycle) (module M00004, complete in this genome)]
1) beta-D-Glucose 6-phosphate => D-Glucono-1,5-lactone 6-phosphate. beta-D-Glucose 6-phosphate + NADP+ <=> D-Glucono-1,5-lactone 6-phosphate + NADPH + H+ (R02736, EC 1.1.1.363, 1.1.1.49). Catalysed by glucose-6-phosphate 1-dehydrogenase: zwf (NITINOP_0665), zwf (NITINOP_2009). Alternatively: beta-D-Glucose 6-phosphate + NAD+ <=> D-Glucono-1,5-lactone 6-phosphate + NADH + H+ (R10907, EC 1.1.1.363). Catalysed by glucose-6-phosphate 1-dehydrogenase: zwf.
2) D-Glucono-1,5-lactone 6-phosphate => 6-Phospho-D-gluconate. D-Glucono-1,5-lactone 6-phosphate + H2O <=> 6-Phospho-D-gluconate (R02035, EC 3.1.1.31). Catalysed by 6-phosphogluconolactonase: pgl (NITINOP_0913).
3) 6-Phospho-D-gluconate => D-Ribulose 5-phosphate. 6-Phospho-D-gluconate + NADP+ <=> D-Ribulose 5-phosphate + CO2 + NADPH + H+ (R01528, EC 1.1.1.44). Catalysed by 6-phosphogluconate dehydrogenase: yqeC (NITINOP_2010). Alternatively: 6-Phospho-D-gluconate + NAD+ <=> D-Ribulose 5-phosphate + CO2 + NADH + H+ (R10221, EC 1.1.1.343). Catalysed by 6-phosphogluconate dehydrogenase: yqeC.
4) D-Ribulose 5-phosphate <=> D-Xylulose 5-phosphate (R01529, EC 5.1.3.1). Catalysed by ribulose-phosphate 3-epimerase: rpe (NITINOP_1262).
5) From the product of step 3: D-Ribulose 5-phosphate <=> D-Ribose 5-phosphate. D-Ribose 5-phosphate <=> D-Ribulose 5-phosphate (R01056, EC 5.3.1.6). Catalysed by ribose 5-phosphate isomerase A: rpiA (NITINOP_0915).
6) D-Ribose 5-phosphate + D-Xylulose 5-phosphate <=> Sedoheptulose 7-phosphate + D-Glyceraldehyde 3-phosphate. Sedoheptulose 7-phosphate + D-Glyceraldehyde 3-phosphate <=> D-Ribose 5-phosphate + D-Xylulose 5-phosphate (R01641, EC 2.2.1.1). Catalysed by transketolase: tktA (NITINOP_2171).
7) Sedoheptulose 7-phosphate + D-Glyceraldehyde 3-phosphate <=> D-Erythrose 4-phosphate + D-Fructose 6-phosphate (R08575, EC 2.2.1.2). Catalysed by transaldolase: tal (NITINOP_1240); transaldolase / glucose-6-phosphate isomerase: NITINOP_0912.
8) D-Erythrose 4-phosphate + D-Xylulose 5-phosphate <=> D-Fructose 6-phosphate + D-Glyceraldehyde 3-phosphate. D-Fructose 6-phosphate + D-Glyceraldehyde 3-phosphate <=> D-Erythrose 4-phosphate + D-Xylulose 5-phosphate (R01067, EC 2.2.1.1). Catalysed by transketolase: tktA.
9) D-Fructose 6-phosphate <=> alpha-D-Glucose 6-phosphate. alpha-D-Glucose 6-phosphate <=> D-Fructose 6-phosphate (R13199, EC 5.3.1.9). Catalysed by glucose-6-phosphate isomerase: NITINOP_0912.
10) alpha-D-Glucose 6-phosphate <=> beta-D-Glucose 6-phosphate (R02739, EC 5.3.1.9). Catalysed by glucose-6-phosphate isomerase: NITINOP_0912.

[Glycolysis (Embden-Meyerhof pathway), glucose => pyruvate (module M00001, complete in this genome)]
1) alpha-D-Glucose => alpha-D-Glucose 6-phosphate. ATP + alpha-D-Glucose <=> ADP + alpha-D-Glucose 6-phosphate (R01786, EC 2.7.1.2). Catalysed by glucokinase: glk (NITINOP_0914).
2) alpha-D-Glucose 6-phosphate <=> D-Fructose 6-phosphate. Reaction R13199 (NITINOP_0912), as in step 9 of module M00004.
3) D-Fructose 6-phosphate => D-Fructose 1,6-bisphosphate. ATP + D-Fructose 6-phosphate <=> ADP + D-Fructose 1,6-bisphosphate (R00756, EC 2.7.1.11). Catalysed by ATP-dependent phosphofructokinase / diphosphate-dependent phosphofructokinase: pfkA (NITINOP_0538).
4) D-Fructose 1,6-bisphosphate <=> Glycerone phosphate + D-Glyceraldehyde 3-phosphate (R01068, EC 4.1.2.13). Catalysed by fructose-bisphosphate aldolase, class I: fbaB (NITINOP_3077).
5) Glycerone phosphate <=> D-Glyceraldehyde 3-phosphate. D-Glyceraldehyde 3-phosphate <=> Glycerone phosphate (R01015, EC 5.3.1.1). Catalysed by triosephosphate isomerase (TIM): tpiA (NITINOP_3159).
6) D-Glyceraldehyde 3-phosphate <=> 3-Phospho-D-glyceroyl phosphate. D-Glyceraldehyde 3-phosphate + Orthophosphate + NAD+ <=> 3-Phospho-D-glyceroyl phosphate + NADH + H+ (R01061, EC 1.2.1.12). Catalysed by glyceraldehyde 3-phosphate dehydrogenase (phosphorylating): gapA (NITINOP_3157).
7) 3-Phospho-D-glyceroyl phosphate <=> 3-Phospho-D-glycerate. ATP + 3-Phospho-D-glycerate <=> ADP + 3-Phospho-D-glyceroyl phosphate (R01512, EC 2.7.2.3). Catalysed by phosphoglycerate kinase: pgk (NITINOP_3158).
8) 3-Phospho-D-glycerate <=> 2-Phospho-D-glycerate. 2-Phospho-D-glycerate <=> 3-Phospho-D-glycerate (R01518, EC 5.4.2.11, 5.4.2.12). Catalysed by 2,3-bisphosphoglycerate-dependent phosphoglycerate mutase: gpmA (NITINOP_1254); 2,3-bisphosphoglycerate-independent phosphoglycerate mutase: apgM (NITINOP_0768).
9) 2-Phospho-D-glycerate <=> Phosphoenolpyruvate. 2-Phospho-D-glycerate <=> Phosphoenolpyruvate + H2O (R00658, EC 4.2.1.11). Catalysed by enolase 1/2/3: eno (NITINOP_2374).
10) Phosphoenolpyruvate => Pyruvate. ATP + Pyruvate <=> ADP + Phosphoenolpyruvate (R00200, EC 2.7.1.40). Catalysed by pyruvate kinase: pykA (NITINOP_2630).

[Methylcitrate cycle (module M00982, complete in this genome)]
1) Oxaloacetate + Propanoyl-CoA <=> 2-Methylcitrate. 2-Methylcitrate + CoA <=> Propanoyl-CoA + Oxaloacetate + H2O (R00931, EC 2.3.3.5). Catalysed by 2-methylcitrate synthase: gltA (NITINOP_2323), prpC (NITINOP_0934).
2) 2-Methylcitrate => 2-Methyl-trans-aconitate. Reaction R11263. No gene is listed for this step.
3) 2-Methyl-trans-aconitate => (Z)-But-2-ene-1,2,3-tricarboxylate. Reaction R11264. No gene is listed for this step.
- Alternative to steps 2-3: 2-Methylcitrate => (Z)-But-2-ene-1,2,3-tricarboxylate. 2-Methylcitrate <=> (Z)-But-2-ene-1,2,3-tricarboxylate + H2O (R04424, EC 4.2.1.79). Catalysed by 2-methylcitrate dehydratase: prpD (NITINOP_0936).
4) (Z)-But-2-ene-1,2,3-tricarboxylate <=> (2S,3R)-3-Hydroxybutane-1,2,3-tricarboxylate. (2S,3R)-3-Hydroxybutane-1,2,3-tricarboxylate <=> (Z)-But-2-ene-1,2,3-tricarboxylate + H2O (R04425, EC 4.2.1.99). Catalysed by aconitate hydratase A / 2-methylisocitrate dehydratase: acnA (NITINOP_0226).
5) (2S,3R)-3-Hydroxybutane-1,2,3-tricarboxylate <=> Succinate. (2S,3R)-3-Hydroxybutane-1,2,3-tricarboxylate <=> Pyruvate + Succinate (R00409, EC 4.1.3.30). Catalysed by methylisocitrate lyase: prpB (NITINOP_0935).
6) Succinate <=> Fumarate. Quinone + Succinate <=> Hydroquinone + Fumarate (R02164, EC 1.3.5.1). Catalysed by succinate dehydrogenase flavoprotein subunit: sdhA (NITINOP_1451); succinate dehydrogenase iron-sulfur subunit: sdhB (NITINOP_1452); succinate dehydrogenase cytochrome b subunit: sdhC (NITINOP_1450).
7) Fumarate <=> (S)-Malate. (S)-Malate <=> Fumarate + H2O (R01082, EC 4.2.1.2). Catalysed by fumarate hydratase, class II: fumC (NITINOP_2197).
8) (S)-Malate <=> Oxaloacetate. (S)-Malate + NAD+ <=> Oxaloacetate + NADH + H+ (R00342, EC 1.1.1.37). Catalysed by malate dehydrogenase: mdh (NITINOP_0980).

[Citrate cycle, first carbon oxidation, oxaloacetate => 2-oxoglutarate (module M00010, complete in this genome)]
1) Oxaloacetate + Acetyl-CoA <=> Citrate. Citrate + CoA <=> Acetyl-CoA + H2O + Oxaloacetate (R00351, EC 2.3.3.1, 2.3.3.5). Catalysed by citrate synthase: gltA; 2-methylcitrate synthase: gltA, prpC.
2) Citrate => Isocitrate. Citrate <=> cis-Aconitate + H2O (R01325, EC 4.2.1.3). Catalysed by aconitate hydratase: acnA. Then: Isocitrate <=> cis-Aconitate + H2O (R01900, EC 4.2.1.3). Catalysed by aconitate hydratase: acnA. Alternatively: Citrate <=> Isocitrate (R01324, EC 4.2.1.3). Catalysed by aconitate hydratase: acnA.
3) Isocitrate => 2-Oxoglutarate. Isocitrate + NADP+ <=> Oxalosuccinate + NADPH + H+ (R01899, EC 1.1.1.42). Catalysed by isocitrate dehydrogenase: idh (NITINOP_0225). Then: Oxalosuccinate <=> 2-Oxoglutarate + CO2 (R00268, EC 1.1.1.42). Catalysed by isocitrate dehydrogenase: idh. Alternatively: Isocitrate + NADP+ <=> 2-Oxoglutarate + CO2 + NADPH + H+ (R00267, EC 1.1.1.42). Catalysed by isocitrate dehydrogenase: idh. Alternatively: Isocitrate + NAD+ <=> 2-Oxoglutarate + CO2 + NADH + H+ (R00709, EC 1.1.1.41). Catalysed by isocitrate dehydrogenase (NAD+): NITINOP_1478.

[Glycine cleavage system (module M00621, complete in this genome)]
1) Glycine + Lipoylprotein <=> [Protein]-S8-aminomethyldihydrolipoyllysine + CO2 (R03425, EC 1.4.4.2). Catalysed by glycine cleavage system P protein (glycine dehydrogenase): gcvP (NITINOP_1005).
2) [Protein]-S8-aminomethyldihydrolipoyllysine + Tetrahydrofolate <=> Dihydrolipoylprotein + 5,10-Methylenetetrahydrofolate + Ammonia (R04125, EC 2.1.2.10). Catalysed by glycine cleavage system T protein (aminomethyltransferase): gcvT (NITINOP_0849).
3) Dihydrolipoylprotein => Lipoylprotein. Dihydrolipoylprotein + NAD+ <=> Lipoylprotein + NADH + H+ (R03815, EC 1.8.1.4). Catalysed by dihydrolipoyl dehydrogenase: lpd (NITINOP_2493).
4) From the substrate of step 2: Glycine + Tetrahydrofolate => Ammonia + 5,10-Methylenetetrahydrofolate. Glycine + Tetrahydrofolate + NAD+ <=> 5,10-Methylenetetrahydrofolate + Ammonia + CO2 + NADH + H+ (R01221, EC 1.4.1.27). Catalysed by glycine cleavage system P protein (glycine dehydrogenase): gcvP; dihydrolipoyl dehydrogenase: lpd; glycine cleavage system T protein (aminomethyltransferase): gcvT; glycine cleavage system H protein: gcvH (NITINOP_2492).

[Cysteine biosynthesis, serine => cysteine (module M00021, complete in this genome)]
1) L-Serine => O-Acetyl-L-serine. L-Serine + Acetyl-CoA <=> O-Acetyl-L-serine + CoA (R00586, EC 2.3.1.30). Catalysed by serine O-acetyltransferase: cysE (NITINOP_3073).
2) O-Acetyl-L-serine + Hydrogen sulfide => L-Cysteine. O-Acetyl-L-serine + Hydrogen sulfide <=> L-Cysteine + Acetate (R00897, EC 2.5.1.47). Catalysed by cysteine synthase: cysK (NITINOP_3041).

[Reductive pentose phosphate cycle (Calvin cycle) (module M00165, partly present)]
1) CO2 + D-Ribulose 1,5-bisphosphate => 3-Phospho-D-glycerate. Reaction R00024. No gene is listed for this step.
2) 3-Phospho-D-glycerate <=> 3-Phospho-D-glyceroyl phosphate. Reaction R01512 (pgk), as in step 7 of module M00001.
3) 3-Phospho-D-glyceroyl phosphate <=> D-Glyceraldehyde 3-phosphate. Reaction R01061 (gapA), as in step 6 of module M00001.
4) D-Glyceraldehyde 3-phosphate <=> Glycerone phosphate. Reaction R01015 (tpiA), as in step 5 of module M00001.
5) D-Glyceraldehyde 3-phosphate + Glycerone phosphate <=> D-Fructose 1,6-bisphosphate. Reaction R01068 (fbaB), as in step 4 of module M00001.
6) D-Fructose 1,6-bisphosphate => D-Fructose 6-phosphate. D-Fructose 1,6-bisphosphate + H2O <=> D-Fructose 6-phosphate + Orthophosphate (R00762, EC 3.1.3.11). Catalysed by fructose-1,6-bisphosphatase I: fbp (NITINOP_3078).
7) D-Fructose 6-phosphate + D-Glyceraldehyde 3-phosphate <=> D-Erythrose 4-phosphate + D-Xylulose 5-phosphate. Reaction R01067 (tktA), as in step 8 of module M00004.
8) D-Erythrose 4-phosphate + Glycerone phosphate => Sedoheptulose 1,7-bisphosphate. Sedoheptulose 1,7-bisphosphate <=> Glycerone phosphate + D-Erythrose 4-phosphate (R01829, EC 4.1.2.13). Catalysed by fructose-bisphosphate aldolase, class I: fbaB.
9) From the product of step 7: D-Erythrose 4-phosphate + D-Fructose 6-phosphate <=> Sedoheptulose 7-phosphate + D-Glyceraldehyde 3-phosphate. Reaction R08575 (tal, NITINOP_0912), as in step 7 of module M00004.
10) From the product of step 8: Sedoheptulose 1,7-bisphosphate => Sedoheptulose 7-phosphate. Reaction R01845. No gene is listed for this step.
11) Sedoheptulose 7-phosphate + D-Glyceraldehyde 3-phosphate <=> D-Ribose 5-phosphate + D-Xylulose 5-phosphate. Reaction R01641 (tktA), as in step 6 of module M00004.
12) D-Ribose 5-phosphate <=> D-Ribulose 5-phosphate. Reaction R01056 (rpiA), as in step 5 of module M00004.
13) From the product of step 11: D-Xylulose 5-phosphate <=> D-Ribulose 5-phosphate. Reaction R01529 (rpe), as in step 4 of module M00004.
14) D-Ribulose 5-phosphate => D-Ribulose 1,5-bisphosphate. Reaction R01523. No gene is listed for this step.

[Reductive citrate cycle (Arnon-Buchanan cycle) (module M00173, partly present)]
1) Acetyl-CoA <=> Pyruvate. 2 Reduced ferredoxin + Acetyl-CoA + CO2 + 2 H+ <=> 2 Oxidized ferredoxin + Pyruvate + CoA (R01196, EC 1.2.7.1). Catalysed by pyruvate ferredoxin oxidoreductase alpha subunit: forA (NITINOP_0238), porA (NITINOP_1630); pyruvate ferredoxin oxidoreductase beta subunit: forB (NITINOP_0242), porB (NITINOP_1629); pyruvate ferredoxin oxidoreductase delta subunit: porE (NITINOP_1627); pyruvate ferredoxin oxidoreductase gamma subunit: forC (NITINOP_0241), porC (NITINOP_1628).
2) Pyruvate => Phosphoenolpyruvate. ATP + Pyruvate + Orthophosphate <=> AMP + Phosphoenolpyruvate + Diphosphate (R00206, EC 2.7.9.1). Catalysed by pyruvate, orthophosphate dikinase: ppdK (NITINOP_2180).
3) Phosphoenolpyruvate => Oxaloacetate. Reaction R00345. No gene is listed for this step.
- Alternative to steps 2-3: Pyruvate => Oxaloacetate. ATP + Pyruvate + HCO3- <=> ADP + Orthophosphate + Oxaloacetate (R00344, EC 6.4.1.1). Catalysed by pyruvate carboxylase subunit A: pycA (NITINOP_2206); pyruvate carboxylase subunit B: pycB (NITINOP_2205).
4) Oxaloacetate <=> (S)-Malate. Reaction R00342 (mdh), as in step 8 of module M00982.
5) (S)-Malate <=> Fumarate. Reaction R01082 (fumC), as in step 7 of module M00982.
6) Fumarate <=> Succinate. Reaction R02164 (sdhA, sdhB, sdhC), as in step 6 of module M00982.
7) Succinate <=> Succinyl-CoA. ATP + Succinate + CoA <=> ADP + Orthophosphate + Succinyl-CoA (R00405, EC 6.2.1.5). Catalysed by succinyl-CoA synthetase alpha subunit: sucD (NITINOP_0221); succinyl-CoA synthetase beta subunit: sucC (NITINOP_0222).
8) Succinyl-CoA <=> 2-Oxoglutarate. Reaction R01197. No gene is listed for this step.
9) 2-Oxoglutarate <=> Isocitrate. Reaction R00267 (idh), as in step 3 of module M00010.
10) Isocitrate => cis-Aconitate. Reaction R01900 (acnA), as in step 2 of module M00010.
11) cis-Aconitate => Citrate. Reaction R01325 (acnA), as in step 2 of module M00010.
12) Citrate => (3S)-Citryl-CoA. Reaction R01322. No gene is listed for this step.
13) (3S)-Citryl-CoA => Oxaloacetate + Acetyl-CoA. Reaction R00354. No gene is listed for this step.
- Alternative to steps 12-13: Citrate <=> Acetyl-CoA. ATP + Citrate + CoA <=> ADP + Orthophosphate + Acetyl-CoA + Oxaloacetate (R00352, EC 2.3.3.8). Catalysed by ATP-citrate lyase alpha-subunit: aclA (NITINOP_0227); ATP-citrate lyase beta-subunit: aclB (NITINOP_0228).

[Serine biosynthesis, glycerate-3P => serine (module M00020, partly present)]
1) 3-Phospho-D-glycerate => 3-Phosphonooxypyruvate. 3-Phospho-D-glycerate + NAD+ <=> 3-Phosphonooxypyruvate + NADH + H+ (R01513, EC 1.1.1.95). Catalysed by D-3-phosphoglycerate dehydrogenase / 2-oxoglutarate reductase: serA (NITINOP_2643).
2) 3-Phosphonooxypyruvate => O-Phospho-L-serine. Reaction R04173. No gene is listed for this step.
3) O-Phospho-L-serine => L-Serine. O-Phospho-L-serine + H2O <=> L-Serine + Orthophosphate (R00582, EC 3.1.3.3). Catalysed by phosphoserine / homoserine phosphotransferase: thrH (NITINOP_0893).

[Further reactions]
- Acetyl-CoA => Malonyl-CoA. ATP + Acetyl-CoA + HCO3- <=> ADP + Orthophosphate + Malonyl-CoA (R00742, EC 6.4.1.2). Catalysed by acetyl-CoA carboxylase, biotin carboxylase subunit: accC (NITINOP_2777); acetyl-CoA carboxylase carboxyl transferase subunit alpha: accA (NITINOP_2679); acetyl-CoA carboxylase carboxyl transferase subunit beta: accD (NITINOP_2820); acetyl-CoA carboxylase biotin carboxyl carrier protein: accB (NITINOP_2778).
- Acetoacetyl-CoA <=> Acetyl-CoA. 2 Acetyl-CoA <=> CoA + Acetoacetyl-CoA (R00238, EC 2.3.1.9). Catalysed by acetyl-CoA C-acetyltransferase: atoB (NITINOP_0946).
- Hydrogen peroxide => Oxygen. 2 Hydrogen peroxide <=> Oxygen + 2 H2O (R00009, EC 1.11.1.6). Catalysed by catalase: katA (NITINOP_1434).
- Glycine => L-Serine. 5,10-Methylenetetrahydrofolate + Glycine + H2O <=> Tetrahydrofolate + L-Serine (R00945, EC 2.1.2.1). Catalysed by glycine hydroxymethyltransferase: glyA (NITINOP_1661).
- D-Glycerate => 2-Phospho-D-glycerate. D-Glycerate + ATP <=> 2-Phospho-D-glycerate + ADP (R08572, EC 2.7.1.165). Catalysed by glycerate 2-kinase: ttuD (NITINOP_1237).
- (S)-Malate <=> Pyruvate. (S)-Malate + NAD+ <=> Pyruvate + CO2 + NADH + H+ (R00214, EC 1.1.1.38). Catalysed by malate dehydrogenase (oxaloacetate-decarboxylating): maeB (NITINOP_2316).
- Acetate <=> Acetyl phosphate. ATP + Acetate <=> ADP + Acetyl phosphate (R00315, EC 2.7.2.1). Catalysed by acetate kinase: ackA (NITINOP_0681).
- Acetate => Acetyl-CoA. ATP + Acetate + CoA <=> AMP + Diphosphate + Acetyl-CoA (R00235, EC 6.2.1.1). Catalysed by acetyl-CoA synthetase: acsA (NITINOP_2186).
- Formate + Tetrahydrofolate => 10-Formyltetrahydrofolate. Tetrahydrofolate + Formate + ATP <=> ADP + Orthophosphate + 10-Formyltetrahydrofolate (R00943, EC 6.3.4.3). Catalysed by formate--tetrahydrofolate ligase: fhs (NITINOP_1513).
- 10-Formyltetrahydrofolate => 5,10-Methenyltetrahydrofolate. 5,10-Methenyltetrahydrofolate + H2O <=> 10-Formyltetrahydrofolate + H+ (R01655, EC 3.5.4.9). Catalysed by methylenetetrahydrofolate dehydrogenase (NADP+) / methenyltetrahydrofolate cyclohydrolase: folD (NITINOP_0249).
- 5,10-Methenyltetrahydrofolate => 5,10-Methylenetetrahydrofolate. 5,10-Methylenetetrahydrofolate + NADP+ <=> 5,10-Methenyltetrahydrofolate + NADPH (R01220, EC 1.5.1.5). Catalysed by methylenetetrahydrofolate dehydrogenase (NADP+) / methenyltetrahydrofolate cyclohydrolase: folD.
- 5,10-Methylenetetrahydrofolate => 5-Methyltetrahydrofolate. 5-Methyltetrahydrofolate + NAD+ <=> 5,10-Methylenetetrahydrofolate + NADH + H+ (R07168, EC 1.5.1.54). Catalysed by methylenetetrahydrofolate reductase (NADH): metF (NITINOP_0248).
- Methane => Methanol. Methane + Hydroquinone + Oxygen <=> Methanol + Quinone + H2O (R09518, EC 1.14.18.3). Catalysed by methane monooxygenase subunit A: amoA (NITINOP_1853); methane/ammonia monooxygenase subunit B: amoB (NITINOP_1854); methane/ammonia monooxygenase subunit C: amoC3 (NITINOP_0766), amoC2 (NITINOP_1259), amoC1 (NITINOP_1852).
- D-Ribose 5-phosphate <=> 5-Phospho-alpha-D-ribose 1-diphosphate. ATP + D-Ribose 5-phosphate <=> AMP + 5-Phospho-alpha-D-ribose 1-diphosphate (R01049, EC 2.7.6.1). Catalysed by ribose-phosphate pyrophosphokinase: prsA (NITINOP_0276).
- 2-Oxoglutarate <=> L-Glutamate. L-Glutamate + NADP+ + H2O <=> 2-Oxoglutarate + Ammonia + NADPH + H+ (R00248, EC 1.4.1.3). Catalysed by glutamate dehydrogenase (NAD(P)+): gdhA (NITINOP_1303).
- Pyruvate => Acetyl-CoA. Pyruvate + CoA + NAD+ <=> Acetyl-CoA + CO2 + NADH + H+ (R00209, EC 1.2.1.104). Catalysed by dihydrolipoyl dehydrogenase: lpd.
- (S)-3-Hydroxybutanoyl-CoA <=> Acetoacetyl-CoA. (S)-3-Hydroxybutanoyl-CoA + NADP+ <=> Acetoacetyl-CoA + NADPH + H+ (R01976, EC 1.1.1.157). Catalysed by 3-hydroxybutyryl-CoA dehydrogenase: mmgB (NITINOP_0945).
- 2-Oxoglutarate => Succinyl-CoA. 2-Oxoglutarate + CoA + NAD+ <=> Succinyl-CoA + CO2 + NADH + H+ (R08549, EC 1.2.1.105). Catalysed by dihydrolipoyl dehydrogenase: lpd.
- alpha-D-Glucose 6-phosphate <=> beta-D-Fructose 6-phosphate (R02740, EC 5.3.1.9). Catalysed by glucose-6-phosphate isomerase: NITINOP_0912.
- D-Gluconic acid => 6-Phospho-D-gluconate. ATP + D-Gluconic acid <=> ADP + 6-Phospho-D-gluconate (R01737, EC 2.7.1.12). Catalysed by gluconokinase: gntK (NITINOP_0663).

[Modules complete in this genome]
- Cysteine biosynthesis, serine => cysteine (M00021)
- Citrate cycle, first carbon oxidation, oxaloacetate => 2-oxoglutarate (M00010)
- Glycolysis, core module involving three-carbon compounds (M00002)
- Pentose phosphate pathway (Pentose phosphate cycle) (M00004)
- PRPP biosynthesis, ribose-5P => PRPP (M00005)
- Pentose phosphate pathway, oxidative phase, glucose-6P => ribulose-5P (M00006)
- Glycolysis (Embden-Meyerhof pathway), glucose => pyruvate (M00001)
- Pentose phosphate pathway, non-oxidative phase, fructose-6P => ribose-5P (M00007)
- Glycine cleavage system (M00621)
- Pyruvate oxidation, pyruvate => acetyl-CoA (M00307)
- Methylcitrate cycle (M00982)
